KBase model GCF_000063525.1: Terpenoid backbone biosynthesis
Organism: Synechococcus sp. RCC307
12 reactions and 8 genes.
The model file names no subsystems; reactions are grouped by the subsystem or pathway that their identifiers have in BiGG, VMH, KEGG or MetaCyc, so a group may be only a fragment of its pathway.

- NADPH + H+ + 1-Hydroxy-2-methyl-2-butenyl 4-diphosphate → H2O + NADP + DMAPP in the cytosol. dimethyallyl diphosphate:NADP+ oxidoreductase (EC 1.17.1.2), encoded by SYNRCC307_RS11055.
- Isopentenyldiphosphate + DMAPP → PPi + H+ + Geranyldiphosphate in the cytosol. Dimethylallyl-diphosphate:isopentenyl-diphosphate (EC 2.5.1.1), encoded by SYNRCC307_RS03600.
- Isopentenyldiphosphate + Geranyldiphosphate → PPi + H+ + Farnesyldiphosphate in the cytosol. Geranyl-diphosphate:isopentenyl-diphosphate geranyltrans-transferase (EC 2.5.1.10), encoded by SYNRCC307_RS05480 or SYNRCC307_RS03600.
- Isopentenyldiphosphate + Farnesyldiphosphate → PPi + H+ + Geranylgeranyl diphosphate in the cytosol. trans,trans-Farnesyl-diphosphate:isopentenyl-diphosphate farnesyltranstransferase (EC 2.5.1.29), encoded by SYNRCC307_RS05480.
- 8 Isopentenyldiphosphate + Farnesyldiphosphate ⇌ 8 PPi + 8 H+ + Bactoprenyl diphosphate in the cytosol. Undecaprenyl diphosphate synthase (EC 2.5.1.31), encoded by SYNRCC307_RS03810.
- NADP + 2-C-methyl-D-erythritol4-phosphate ⇌ NADPH + H+ + 1-deoxy-D-xylulose5-phosphate in the cytosol. 1-Deoxy-D-xylulose-5-phosphate isomeroreductase (EC 1.1.1.267), encoded by SYNRCC307_RS07985.
- NADH + H+ + 1-Hydroxy-2-methyl-2-butenyl 4-diphosphate → H2O + NAD + DMAPP in the cytosol. 1-hydroxy-2-methyl-2-(E)-butenyl 4-diphosphate reductase (dmpp) (EC 1.17.1.2), encoded by SYNRCC307_RS11055.
- NADH + H+ + 1-Hydroxy-2-methyl-2-butenyl 4-diphosphate → H2O + NAD + Isopentenyldiphosphate in the cytosol. isopentenyl-diphosphate:NAD+ oxidoreductase (EC 1.17.1.2), encoded by SYNRCC307_RS11055.
- CTP + 2-C-methyl-D-erythritol4-phosphate ⇌ PPi + 4--cytidine5-diphospho-2-C-methyl-D-erythritol in the cytosol. CTP: 2-C-Methyl-D-erythritol 4-phosphate cytidylyltransferase (EC 2.7.7.60), encoded by SYNRCC307_RS03265.
- ATP + 4--cytidine5-diphospho-2-C-methyl-D-erythritol ⇌ ADP + H+ + 2-phospho-4--cytidine5-diphospho-2-C-methyl-D-erythritol in the cytosol. ATP:4-(Cytidine 5'-diphospho)-2-C-methyl-D-erythritol 2-phosphotransferase (EC 2.7.1.148), encoded by SYNRCC307_RS06245.
- 2-phospho-4--cytidine5-diphospho-2-C-methyl-D-erythritol ⇌ CMP + 2-C-methyl-D-erythritol2-4-cyclodiphosphate in the cytosol. 2-Phospho-4-(cytidine 5'-diphospho)-2-C-methyl-D-erythritol CMP-lyase (cyclizing) (EC 4.6.1.12), encoded by SYNRCC307_RS08260.
- NADPH + H+ + 1-Hydroxy-2-methyl-2-butenyl 4-diphosphate → H2O + NADP + Isopentenyldiphosphate in the cytosol. isopentenyl-diphosphate:NAD(P)+ oxidoreductase (EC 1.17.1.2), encoded by SYNRCC307_RS11055.

Genes: SYNRCC307_RS11055, SYNRCC307_RS05480, SYNRCC307_RS07985, SYNRCC307_RS08260, SYNRCC307_RS06245, SYNRCC307_RS03265, SYNRCC307_RS03600, SYNRCC307_RS03810